Reactions with no subsystem in Acinetobacter baumannii OIFC099
Subsystem of AGORA2 Acinetobacter baumannii OIFC099, a genome-scale metabolic model of Acinetobacter baumannii OIFC099, version 2.01. It holds 19 reactions and 7 genes.

1. ATP synthase (four protons for one ATP), periplasmatic
   ADP [cytosol] + 4 H+ [periplasm] + phosphate [cytosol] -> ATP [cytosol] + H2O [cytosol] + 3 H+ [cytosol]

2. cytochrome oxidase bd (ubiquinol-8: 2 protons), periplasmatic
   2 H+ [cytosol] + 0.5 O2 [cytosol] + Ubiquinol-8 [cytosol] -> H2O [cytosol] + 2 H+ [periplasm] + Ubiquinone-8 [cytosol]

3. FMNH2-dependent monooxygenase, EC 1.14.14.5
   Reduced FMN + Isethionic acid + O2 -> FMN + glycolaldehyde + H2O + H+ + Sulfite  (cytosol)
   Genes: ACIN5099_RS19080

4. FMNH2-dependent monooxygenase (methanesulfonate), EC 1.14.14.34, 1.14.14.5, 1.14.14.
   Reduced FMN + methanesulfonate + O2 -> formaldehyde + FMN + H2O + H+ + Sulfite  (cytosol)
   Genes: ACIN5099_RS19080

5. FMNH2-dependent monooxygenase (ethanesulfonate)
   ethanesulfonate + Reduced FMN + O2 -> Acetaldehyde + FMN + H2O + H+ + Sulfite  (cytosol)
   Genes: ACIN5099_RS19080

6. FMNH2-dependent monooxygenase (butanesulfonate), EC 1.14.14.5
   butanesulfonate + Reduced FMN + O2 -> Butanal + FMN + H2O + H+ + Sulfite  (cytosol)
   Genes: ACIN5099_RS19080

7. FMN-dependent monooxygenase (hexanesulfonate)
   Reduced FMN + hexanesulfonate + O2 -> FMN + H2O + H+ + hexanal + Sulfite  (cytosol)
   Genes: ACIN5099_RS19080

8. FMNH2-dependent monooxygenase (sulfoacetate)
   Reduced FMN + O2 + sulfoacetate -> FMN + glyoxylate + H2O + H+ + Sulfite  (cytosol)
   Genes: ACIN5099_RS19080

9. ferredoxin oxidoreductase, EC 1.18.1.2
   Reduced ferredoxin + NADP+ <-> Oxidized ferredoxin + H+ + NADPH  (cytosol)
   Genes: ACIN5099_RS11450 or ACIN5099_RS17090

10. hydrogenase (ubiquinone-8: 2 protons), periplasmatic
   Hydrogen [cytosol] + 2 H+ [cytosol] + Ubiquinone-8 [cytosol] -> 2 H+ [periplasm] + Ubiquinol-8 [cytosol]

11. NADH dehydrogenase (ubiquinone-8 ), EC 1.6.5.3
   H+ + NADH + Ubiquinone-8 -> NAD+ + Ubiquinol-8  (cytosol)
   Genes: ACIN5099_RS08075 or ACIN5099_RS17925

12. NADH dehydrogenase (ubiquinone-8 & 3.5 protons), periplasmatic
   4.5 H+ [cytosol] + NADH [cytosol] + Ubiquinone-8 [cytosol] -> 3.5 H+ [periplasm] + NAD+ [cytosol] + Ubiquinol-8 [cytosol]

13. NADH dehydrogenase (demethylmenaquinone-8 & 0 protons), EC 1.6.5.3
   2-Demethylmenaquinone 8 + H+ + NADH -> 2-Demethylmenaquinol 8 + NAD+  (cytosol)
   Genes: ACIN5099_RS17925 or ACIN5099_RS08075

14. nitrite Reductase (NADH), EC 1.7.1.15
   5 H+ + 3 NADH + Nitrite -> 2 H2O + 3 NAD+ + Ammonium  (cytosol)
   Genes: 903930.3.394_49.peg or 903930.3.395_49.peg

15. Nitrite reductase (NADP), EC 1.7.1.4
   5 H+ + 3 NADPH + Nitrite -> 2 H2O + 3 NADP+ + Ammonium  (cytosol)
   Genes: 903930.3.394_49.peg or 903930.3.395_49.peg

16. Cytochrome oxidase, proton pump (Menaquinol), periplasmatic
   4 H+ [cytosol] + Menaquinol 8 [cytosol] + 0.5 O2 [cytosol] -> H2O [cytosol] + 4 H+ [periplasm] + Menaquinone 8 [cytosol]

17. NADH dehydrogenase (menaquinone-8 & 0 protons), EC 1.6.5.3
   H+ + Menaquinone 8 + NADH -> Menaquinol 8 + NAD+  (cytosol)
   Genes: ACIN5099_RS17925 or ACIN5099_RS08075

18. cytochrome oxidase bd (menaquinol-8: 2 protons), periplasmatic
   2 H+ [cytosol] + Menaquinol 8 [cytosol] + 0.5 O2 [cytosol] -> H2O [cytosol] + 2 H+ [periplasm] + Menaquinone 8 [cytosol]

19. bio1
   0.0030965 10-Formyltetrahydrofolate + 0.0030965 2-Demethylmenaquinone 8 + 0.0030965 5-Methyltetrahydrofolate + 0.0030965 acyl carrier protein + 0.025011 Peptidoglycan polymer (n subunits) + 0.0030965 Adenosylcobalamin + 0.42793 L-alanine + 0.0030965 S-Adenosyl-L-methionine + 0.2467 L-arginine + 0.20083 L-asparagine + 0.20083 L-aspartate + 40.1102 ATP + 0.0030965 calcium(2+) + 0.0030965 Chloride + 0.010648 cardiolipin (tetraoctadecanoyl, n-C18:0) + 0.010648 cardiolipin (14-methyl-hexadecanoyl, anteiso-C17) + 0.010648 cardiolipin (15-methyl-hexadecanoyl, iso-C17) + 0.0030965 CoA + 0.0030965 Co2+ + 0.025011 core oligosaccharide lipid A + 0.084104 CTP + 0.0030965 Cu2+ + 0.076147 L-cysteine + 0.019547 dATP + 0.012497 dCTP + 0.012497 dGTP + DNA replication + 0.02504 dTDP-L-rhamnose + 0.019547 dTTP + 0.0030965 FAD + 0.0030965 Fe2+ + 0.0030965 Fe3+ + 0.21909 L-glutamine + 0.21909 L-glutamate + 0.50987 Glycine + 0.0030965 Reduced glutathione + 0.13541 GTP + 35.5403 H2O + 0.079264 L-histidine + 0.2418 L-isoleucine + 0.0030965 potassium + 0.02504 KDO(2)-lipid IV(A) with laurate + 0.37539 L-leucine + 0.28544 L-lysine + 0.1278 L-methionine + 0.0030965 magnesium + 0.0030965 Mn2+ + 0.0030965 Menaquinone 8 + 0.0030965 NAD+ + 0.0030965 NADP+ + 0.010648 phosphatidylethanolamine (dioctadecanoyl, n-C18:0) + 0.010648 Phosphatidylethanolamine (14-methyl-hexadecanoyl, anteiso-C17) + 0.010648 Phosphatidylethanolamine (15-methyl-hexadecanoyl, iso-C17) + 0.010648 Phosphatidylglycerol (dioctadecanoyl, n-C18:0) + 0.010648 Phosphatidylglycerol (14-methyl-hexadecanoyl, anteiso-C17) + 0.010648 Phosphatidylglycerol (15-methyl-hexadecanoyl, iso-C17) + 0.15452 L-phenylalanine + 0.0030965 Protoheme + 0.18435 L-proline + Protein biosynthesis + 0.0030965 Putrescine + 0.0030965 Pyridoxal 5-phosphate + 0.0030965 Ubiquinone-8 + 0.0030965 Riboflavin + RNA transcription + 0.17946 L-serine + 0.0030965 Siroheme + 0.0030965 sulfate + 0.0030965 Spermidine + 0.0030965 5,6,7,8-Tetrahydrofolate + 0.0030965 Thiamine diphosphate + 0.21107 L-threonine + 0.047202 L-tryptophan + 0.12068 L-tyrosine + 0.025011 Undecaprenyl diphosphate + 0.090832 UTP + 0.35223 L-valine + 0.0030965 Zinc -> 0.025011 Peptidoglycan polymer (n-1 subunits) + 40 ADP + 0.0030965 apoprotein + Produced biomass + 0.0030965 Cobinamide + 0.0030965 5,6-Dimethylbenzimidazole + 40 H+ + 39.9969 phosphate + 0.48461 Diphosphate  (cytosol)